One subsystem of iANEO_SB607 (Midnighter/FROG), a genome-scale metabolic model of an organism or community that the file does not name: 46 reactions and 44 genes.
The model file names no subsystems; reactions are grouped by the subsystem or pathway that their identifiers have in BiGG, VMH, KEGG or MetaCyc, so a group may be only a fragment of its pathway.

1. 2'-Deoxycytidine 5'-monophosphate phosphohydrolase, EC 3.1.3.-, 3.1.3.5
   H2O + dCMP → Phosphate + Deoxycytidine  (cytosol)
   Genes: CLNEO_03700 or CLNEO_04990 or CLNEO_05400

2. Deoxycytidine aminohydrolase, EC 3.5.4.5, 3.5.4.14
   H2O + Deoxycytidine + H+ → NH3 + Deoxyuridine  (cytosol)
   Genes: CLNEO_05920

3. deoxyuridine:orthophosphate 2-deoxy-D-ribosyltransferase, EC 2.4.2.1, 2.4.2.3, 2.4.2.4, 2.4.2.23
   Phosphate + Deoxyuridine ⇌ Uracil + deoxyribose-1-phosphate  (cytosol)
   Genes: CLNEO_00940 or CLNEO_16860

4. UMP:diphosphate phospho-alpha-D-ribosyltransferase, EC 2.4.2.9
   Uracil + PRPP → PPi + UMP  (cytosol)
   Genes: CLNEO_27750

5. ITP:uridine 5'-phosphotransferase, EC 2.7.1.48
   ITP + Uridine ⇌ H+ + IDP + UMP  (cytosol)
   Genes: CLNEO_26710 or CLNEO_01090

6. ATP:UMP phosphotransferase, EC 2.7.4.14, 2.7.4.22, 2.7.4.4
   ATP + UMP ⇌ ADP + UDP  (cytosol)
   Genes: CLNEO_11610

7. GTP:uridine 5'-phosphotransferase, EC 2.7.1.48
   GTP + Uridine ⇌ GDP + H+ + UMP  (cytosol)
   Genes: CLNEO_26710 or CLNEO_01090

8. Uridine 5'-monophosphate phosphohydrolase, EC 3.1.3.5
   H2O + UMP → Phosphate + Uridine  (cytosol)
   Genes: CLNEO_03700 or CLNEO_04990

9. ATP:uridine 5'-phosphotransferase, EC 2.7.1.48
   ATP + Uridine → ADP + H+ + UMP  (cytosol)
   Genes: CLNEO_01090 or CLNEO_26710

10. Uridine:phosphate alpha-D-ribosyltransferase, EC 2.4.2.2, 2.4.2.3
   Phosphate + Uridine ⇌ Uracil + Ribose 1-phosphate  (cytosol)
   Genes: CLNEO_16860

11. 5,6-Dihydrouracil:NADP+ oxidoreductase, EC 1.3.1.2
   NADP + Hydrouracil ⇌ NADPH + H+ + Uracil  (cytosol)
   Genes: (CLNEO_21850 and CLNEO_21860) or CLNEO_00280

12. Cytidine:orthophosphate alpha-D-ribosyltransferase, EC 2.4.2.2
   Phosphate + Cytidine ⇌ Cytosine + Ribose 1-phosphate  (cytosol)
   Genes: CLNEO_27500

13. thymidine:phosphate deoxy-alpha-D-ribosyltransferase, EC 2.4.2.2, 2.4.2.4
   Phosphate + Thymidine ⇌ Thymine + deoxyribose-1-phosphate  (cytosol)
   Genes: CLNEO_27500

14. 5,6-Dihydrothymine:NADP+ oxidoreductase, EC 1.3.1.2
   NADP + Dihydrothymine ⇌ NADPH + H+ + Thymine  (cytosol)
   Genes: CLNEO_00280

15. ATP:deoxyuridine 5'-phosphotransferase, EC 2.7.1.21
   ATP + Deoxyuridine ⇌ ADP + H+ + dUMP  (cytosol)
   Genes: CLNEO_05390

16. ATP:dUMP phosphotransferase, EC 2.7.4.4, 2.7.4.9
   ATP + dUMP ⇌ ADP + dUDP  (cytosol)
   Genes: CLNEO_11610

17. 5,10-Methylenetetrahydrofolate:dUMP C-methyltransferase, EC 2.1.1.45
   5-10-Methylenetetrahydrofolate + dUMP → dTMP + Dihydrofolate  (cytosol)
   Genes: CLNEO_00690

18. ATP:dTMP phosphotransferase, EC 2.7.4.9, 2.7.4.13, 2.7.4.12
   ATP + dTMP ⇌ ADP + dTDP  (cytosol)
   Genes: CLNEO_27790

19. ATP:thymidine 5'-phosphotransferase, EC 2.7.1.21
   ATP + Thymidine ⇌ ADP + H+ + dTMP  (cytosol)
   Genes: CLNEO_05390

20. Thymidylate 5'-phosphohydrolase, EC 3.1.3.35, 3.1.3.5
   H2O + dTMP → Phosphate + Thymidine  (cytosol)
   Genes: CLNEO_05400

21. 2'-Deoxyuridine 5'-monophosphate phosphohydrolase, EC 3.1.3.5
   H2O + dUMP → Phosphate + Deoxyuridine  (cytosol)
   Genes: CLNEO_05400

22. Cytidine-5'-monophosphate phosphohydrolase, EC 3.1.3.5, 3.1.3.91
   H2O + CMP → Phosphate + Cytidine  (cytosol)
   Genes: CLNEO_03700 or CLNEO_04990

23. GTP:cytidine 5'-phosphotransferase, EC 2.7.1.-, 2.7.1.48
   GTP + Cytidine → GDP + CMP + H+  (cytosol)
   Genes: CLNEO_26710 or CLNEO_01090

24. ATP:cytidine 5'-phosphotransferase, EC 2.7.1.-, 2.7.1.48, 2.7.1.213
   ATP + Cytidine → ADP + CMP + H+  (cytosol)
   Genes: CLNEO_01090 or CLNEO_26710

25. Cytidine aminohydrolase, EC 3.5.4.5
   H2O + H+ + Cytidine → NH3 + Uridine  (cytosol)
   Genes: CLNEO_05920

26. UTP:cytidine 5'-phosphotransferase, EC 2.7.1.48
   UTP + Cytidine ⇌ UDP + CMP + H+  (cytosol)
   Genes: CLNEO_01090 or CLNEO_26710

27. ITP:cytidine 5'-phosphotransferase, EC 2.7.1.48
   ITP + Cytidine → CMP + H+ + IDP  (cytosol)
   Genes: CLNEO_26710 or CLNEO_01090

28. (S)-Dihydroorotate amidohydrolase, EC 3.5.2.3
   H2O + S-Dihydroorotate ⇌ H+ + N-Carbamoyl-L-aspartate  (cytosol)
   Genes: CLNEO_21510 or CLNEO_22810

29. (S)-dihydroorotate:NAD+ oxidoreductase, EC 1.3.1.14, 1.3.3.2
   NAD + S-Dihydroorotate → NADH + Orotate + H+  (cytosol)
   Genes: (CLNEO_22790 and CLNEO_22800) or CLNEO_00270

30. Orotidine-5'-phosphate:diphosphate phospho-alpha-D-ribosyl-transferase, EC 2.4.2.10
   PRPP + Orotate → PPi + Orotidylic acid  (cytosol)
   Genes: CLNEO_22770

31. orotidine-5'-phosphate carboxy-lyase (UMP-forming), EC 4.1.1.23
   H+ + Orotidylic acid → CO2 + UMP  (cytosol)
   Genes: CLNEO_22780

32. hydrogen-carbonate:L-glutamine amido-ligase (ADP-forming, carbamate-phosphorylating), EC 6.3.5.5
   H2O + 2 ATP + L-Glutamine + H2CO3 → 2 ADP + Phosphate + L-Glutamate + 2 H+ + Carbamoylphosphate  (cytosol)
   Genes: CLNEO_02200 and CLNEO_02210

33. Carbamoyl-phosphate:L-aspartate carbamoyltransferase, EC 2.1.3.2
   L-Aspartate + Carbamoylphosphate → Phosphate + H+ + N-Carbamoyl-L-aspartate  (cytosol)
   Genes: CLNEO_21500 or (CLNEO_22750 and CLNEO_22760)

34. dCMP aminohydrolase, EC 3.5.4.12
   H2O + dCMP + H+ → NH3 + dUMP  (cytosol)
   Genes: CLNEO_07580

35. ATP:dCMP phosphotransferase, EC 2.7.4.14, 2.7.4.25
   ATP + H+ + dCMP ⇌ ADP + dCDP  (cytosol)
   Genes: CLNEO_19660 or CLNEO_21180 or CLNEO_27240

36. P1,P4-bis(5'-uridyl)-tetraphosphate uridylohydrolase, EC 3.6.1.17
   H2O + UppppU → UTP + 2 H+ + UMP  (cytosol)
   Genes: CLNEO_01150 or CLNEO_19390

37. 2'-Deoxyuridine 5'-triphosphate:oxydized-thioredoxin 2'-oxidoreductase, EC 1.17.4.2
   UTP + trdrd → H2O + dUTP + trdox  (cytosol)
   Genes: CLNEO_00310 or CLNEO_14240

38. dUTP nucleotidohydrolase, EC 3.6.1.19, 3.6.1.23
   H2O + dUTP → PPi + H+ + dUMP  (cytosol)
   Genes: CLNEO_00330 or CLNEO_12130

39. NADPH:oxidized-thioredoxin oxidoreductase, EC 1.6.4.5, 1.8.1.9
   NADPH + H+ + trdox ⇌ NADP + trdrd  (cytosol)
   Genes: CLNEO_16080

40. 2'-Deoxyuridine 5'-triphosphate:oxydized-thioredoxin 2'-oxidoreductase, EC 1.17.4.2
   CTP + trdrd → H2O + dCTP + trdox  (cytosol)
   Genes: CLNEO_00310 or CLNEO_14240

41. UTP:L-glutamine amido-ligase (ADP-forming), EC 6.3.4.2
   H2O + ATP + L-Glutamine + UTP → ADP + Phosphate + L-Glutamate + CTP + 2 H+  (cytosol)
   Genes: CLNEO_25270

42. UTP:ammonia ligase(ADP-forming), EC 6.3.4.2
   ATP + NH3 + UTP ⇌ ADP + Phosphate + CTP + 2 H+  (cytosol)
   Genes: CLNEO_25270

43. 5,6-Dihydrouracil amidohydrolase, EC 3.5.2.2
   H2O + Hydrouracil → H+ + 3-Ureidopropanoate  (cytosol)
   Genes: CLNEO_21820

44. N-Carbamoyl-beta-alanine amidohydrolase, EC 3.5.1.6
   H2O + 2 H+ + 3-Ureidopropanoate → CO2 + NH3 + beta-Alanine  (cytosol)
   Genes: CLNEO_15020 or CLNEO_21840

45. 5,6-Dihydrothymine amidohydrolase, EC 3.5.2.2
   H2O + Dihydrothymine ⇌ H+ + 3-Ureidoisobutyrate  (cytosol)
   Genes: CLNEO_21820

46. 3-Ureidoisobutyrate amidohydrolase, EC 3.5.1.6
   H2O + 2 H+ + 3-Ureidoisobutyrate → CO2 + NH3 + 3-Aminoisobutanoate  (cytosol)
   Genes: CLNEO_15020 or CLNEO_21840

Genes: CLNEO_00310, CLNEO_14240, CLNEO_03700, CLNEO_04990, CLNEO_05400, CLNEO_26710, CLNEO_01090, CLNEO_11610, CLNEO_27790, CLNEO_21510, CLNEO_22810, CLNEO_00280, CLNEO_27750, CLNEO_22790, CLNEO_22800, CLNEO_00270, CLNEO_02200, CLNEO_02210, CLNEO_15020, CLNEO_21840, CLNEO_16080, CLNEO_25270, CLNEO_00940, CLNEO_16860, CLNEO_27500, CLNEO_00330, CLNEO_12130, CLNEO_21500, CLNEO_22750, CLNEO_22760, CLNEO_00690, CLNEO_05920, CLNEO_07580, CLNEO_19660, CLNEO_21180, CLNEO_27240, CLNEO_01150, CLNEO_19390, CLNEO_05390, CLNEO_22770, CLNEO_22780, CLNEO_21850, CLNEO_21860, CLNEO_21820

Subsystem: Pyrimidine metabolism